A KEGG organism pathway
Organism: Shewanella sp. Arc9-LZ (Prokaryotes > Bacteria > other Gammaproteobacteria > Shewanella) (part 6 of 8)
Projected from a reference pathway through KEGG orthologs, so not all of it need apply to this organism.

[Further reactions]
- (S)-1-Pyrroline-5-carboxylate <=> L-Proline. L-Proline + NAD+ <=> (S)-1-Pyrroline-5-carboxylate + NADH + H+ (R01248, EC 1.5.1.2). Catalysed by pyrroline-5-carboxylate reductase: GUY17_04165, GUY17_15345.
- 3-(Methylthio)propanoyl-CoA <=> 3-(Methylthio)acryloyl-CoA. 3-(Methylthio)propanoyl-CoA + Acceptor <=> 3-(Methylthio)acryloyl-CoA + Reduced acceptor (R11130, EC 1.3.99.41). Catalysed by 3-(methylsulfanyl)propanoyl-CoA dehydrogenase: GUY17_10750, GUY17_11270, GUY17_14685.
- Prephenate <=> 3-(4-Hydroxyphenyl)pyruvate. Prephenate + NAD+ <=> 3-(4-Hydroxyphenyl)pyruvate + CO2 + NADH + H+ (R01728, EC 1.3.1.12). Catalysed by chorismate mutase / prephenate dehydrogenase: tyrA.
- Prephenate <=> L-Arogenate. Oxaloacetate + L-Arogenate <=> L-Aspartate + Prephenate (R01731, EC 2.6.1.57). Catalysed by aromatic-amino-acid transaminase: GUY17_10640.
- alpha-D-Glucose 6-phosphate <=> D-Glucose 1-phosphate. D-Glucose 1-phosphate <=> alpha-D-Glucose 6-phosphate (R00959, EC 5.4.2.2). Catalysed by phosphoglucomutase: GUY17_10040.
- L-Ornithine <=> D-Ornithine (R00672, EC 5.1.1.10). Catalysed by amino-acid racemase: GUY17_09955.
- L-Arogenate <=> L-Phenylalanine. L-Arogenate <=> L-Phenylalanine + H2O + CO2 (R00691, EC 4.2.1.51). Catalysed by chorismate mutase / prephenate dehydratase: GUY17_15615.
- L-Ornithine <=> Putrescine. L-Ornithine <=> Putrescine + CO2 (R00670, EC 4.1.1.17). Catalysed by ornithine decarboxylase: GUY17_18105.
- Thiosulfate <=> Tetrathionate. 2 Thiosulfate + 2 Ferricytochrome c <=> Tetrathionate + 2 Ferrocytochrome c (R00029, EC 1.8.2.2). Catalysed by thiosulfate dehydrogenase: GUY17_18355.
- UDP-N-acetyl-alpha-D-glucosamine <=> UDP-N-acetyl-D-mannosamine (R00420, EC 5.1.3.14). Catalysed by UDP-N-acetylglucosamine 2-epimerase (non-hydrolysing): GUY17_15260.
- Hexadecanoic acid <=> Palmitoyl-CoA. ATP + Hexadecanoic acid + CoA <=> AMP + Palmitoyl-CoA + Diphosphate (R01280, EC 6.2.1.3). Catalysed by long-chain-fatty-acid---CoA ligase: GUY17_01905, GUY17_08400, fadD (GUY17_09045), GUY17_10865, GUY17_16420, GUY17_20520.
- D-Ribose 5-phosphate <=> 5-Phospho-alpha-D-ribose 1-diphosphate. ATP + D-Ribose 5-phosphate <=> AMP + 5-Phospho-alpha-D-ribose 1-diphosphate (R01049, EC 2.7.6.1). Catalysed by ribose-phosphate pyrophosphokinase: GUY17_16580.
- 2-Oxoadipate <=> Glutaryl-CoA. 2-Oxoadipate + CoA + NAD+ <=> Glutaryl-CoA + CO2 + NADH + H+ (R01933, EC 1.2.1.-). Catalysed by dihydrolipoyl dehydrogenase: lpdA; 2-oxoglutarate dehydrogenase E2 component (dihydrolipoamide succinyltransferase): odhB.
- Malonyl-[acyl-carrier protein] + Hexadecanoyl-[acp] <=> 3-Oxostearoyl-[acp]. Hexadecanoyl-[acp] + Malonyl-[acyl-carrier protein] <=> 3-Oxostearoyl-[acp] + Acyl-carrier protein + CO2 (R07762, EC 2.3.1.179, 2.3.1.41). Catalysed by 3-oxoacyl-[acyl-carrier-protein] synthase I: GUY17_01800, fabB; 3-oxoacyl-[acyl-carrier-protein] synthase II: GUY17_01785, fabF.
- 3-Oxostearoyl-[acp] <=> (3R)-3-Hydroxyoctadecanoyl-[acyl-carrier protein]. 3-Oxostearoyl-[acp] + NADPH + H+ <=> (3R)-3-Hydroxyoctadecanoyl-[acyl-carrier protein] + NADP+ (R07763, EC 1.1.1.100). Catalysed by 3-oxoacyl-[acyl-carrier protein] reductase: fabG, GUY17_06325, GUY17_13645.
- (3R)-3-Hydroxyoctadecanoyl-[acyl-carrier protein] <=> (2E)-Octadecenoyl-[acp]. (3R)-3-Hydroxyoctadecanoyl-[acyl-carrier protein] <=> (2E)-Octadecenoyl-[acp] + H2O (R07764, EC 2.3.1.-, 4.2.1.-). Catalysed by 3-hydroxyacyl-[acyl-carrier-protein] dehydratase: fabZ.
- Retinol <=> Retinal. Retinol + NAD+ <=> Retinal + NADH + H+ (R02124, EC 1.1.1.1). Catalysed by S-(hydroxymethyl)glutathione dehydrogenase / alcohol dehydrogenase: GUY17_21070.
- CoA <=> Acyl-carrier protein. CoA + Apo-[acyl-carrier protein] <=> Adenosine 3',5'-bisphosphate + Acyl-carrier protein (R01625, EC 2.7.8.7, 2.7.8.-). Catalysed by holo-[acyl-carrier protein] synthase: GUY17_15675; 4'-phosphopantetheinyl transferase: GUY17_06820.
- Acyl-carrier protein <=> Pantetheine 4'-phosphate. Acyl-carrier protein + H2O <=> Pantetheine 4'-phosphate + Apo-[acyl-carrier protein] (R01623, EC 3.1.4.14). Catalysed by acyl carrier protein phosphodiesterase: GUY17_14450.
- Pantetheine 4'-phosphate <=> Dephospho-CoA. Dephospho-CoA + H2O <=> Pantetheine 4'-phosphate + AMP (R03036, EC 3.6.1.9). Catalysed by nucleoside triphosphate diphosphatase: mazG (GUY17_05615).
- (S)-3-Hydroxybutanoyl-CoA <=> (R)-3-Hydroxybutanoyl-CoA (R03276, EC 5.1.2.3). Catalysed by 3-hydroxyacyl-CoA dehydrogenase / enoyl-CoA hydratase / 3-hydroxybutyryl-CoA epimerase: fadJ; 3-hydroxyacyl-CoA dehydrogenase / enoyl-CoA hydratase / 3-hydroxybutyryl-CoA epimerase / enoyl-CoA isomerase: fadB.
- Crotonoyl-CoA <=> Butanoyl-CoA. Butanoyl-CoA + NAD+ <=> Crotonoyl-CoA + NADH + H+ (R01171, EC 1.3.1.44). Catalysed by enoyl-[acyl-carrier protein] reductase / trans-2-enoyl-CoA reductase (NAD+): GUY17_07155.
- 3-Oxopropanoate <=> beta-Alanine. L-Alanine + 3-Oxopropanoate <=> Pyruvate + beta-Alanine (R00907, EC 2.6.1.18). Catalysed by beta-alanine--pyruvate transaminase: GUY17_16135.
- 3-Oxopropanoate <=> beta-Alanine. beta-Alanine + 2-Oxoglutarate <=> 3-Oxopropanoate + L-Glutamate (R00908, EC 2.6.1.19). Catalysed by 4-aminobutyrate aminotransferase / (S)-3-amino-2-methylpropionate transaminase / 5-aminovalerate transaminase: gabT.
- Propanoyl-CoA <=> Propanoyl phosphate. Propanoyl-CoA + Orthophosphate <=> Propanoyl phosphate + CoA (R00921, EC 2.3.1.8). Catalysed by phosphate acetyltransferase: GUY17_07690.
- Propanoyl-CoA <=> 2-Methylacetoacetyl-CoA. Propanoyl-CoA + Acetyl-CoA <=> CoA + 2-Methylacetoacetyl-CoA (R00927, EC 2.3.1.16). Catalysed by acetyl-CoA acyltransferase: fadA, GUY17_10870, fadI.
- Propanoyl-CoA <=> Enzyme N6-(S-propyldihydrolipoyl)lysine. Propanoyl-CoA + Enzyme N6-(dihydrolipoyl)lysine <=> CoA + Enzyme N6-(S-propyldihydrolipoyl)lysine (R10998, EC 2.3.1.168). Catalysed by 2-oxoisovalerate dehydrogenase E2 component (dihydrolipoyl transacylase): GUY17_10150.
- 2,5-Dichloro-4-oxohex-2-enedioate <=> 2,5-Dichloro-carboxymethylenebut-2-en-4-olide. 2,5-Dichloro-carboxymethylenebut-2-en-4-olide + H2O <=> 2,5-Dichloro-4-oxohex-2-enedioate (R06835, EC 3.1.1.45). Catalysed by carboxymethylenebutenolidase: GUY17_02840, GUY17_10975.
- Succinate <=> Fumarate. Succinate + 2 Ferricytochrome c <=> Fumarate + 2 Ferrocytochrome c (R13137, EC 1.3.2.4). Catalysed by fumarate reductase (cytochrome): GUY17_19160.
- Fumarate <=> L-Aspartate. L-Aspartate <=> Fumarate + Ammonia (R00490, EC 4.3.1.1). Catalysed by aspartate ammonia-lyase: aspA (GUY17_16785).
- L-Glutamate <=> L-Glutamine. L-Glutamine + H2O <=> L-Glutamate + Ammonia (R00256, EC 3.5.1.2, 6.3.5.5). Catalysed by glutaminase: glsB (GUY17_15390); carbamoyl-phosphate synthase large subunit: carB; carbamoyl-phosphate synthase small subunit: carA.
- L-Glutamate <=> D-Glutamate (R00260, EC 5.1.1.3). Catalysed by glutamate racemase: GUY17_00655.
- 2-Oxoglutarate <=> L-Glutamate. 2 L-Glutamate + NADP+ <=> L-Glutamine + 2-Oxoglutarate + NADPH + H+ (R00114, EC 1.4.1.13). Catalysed by glutamate synthase (NADPH) large chain: gltB; glutamate synthase (NADPH) small chain: GUY17_15810.
- L-Glutamate <=> (S)-1-Pyrroline-5-carboxylate. (S)-1-Pyrroline-5-carboxylate + NAD+ + 2 H2O <=> L-Glutamate + NADH + H+ (R00707, EC 1.2.1.88). Catalysed by RHH-type transcriptional regulator, proline utilization regulon repressor / proline dehydrogenase / delta 1-pyrroline-5-carboxylate dehydrogenase: putA.
- 2-Oxoglutarate <=> L-Glutamate. L-Glutamate + NAD+ + H2O <=> 2-Oxoglutarate + Ammonia + NADH + H+ (R00243, EC 1.4.1.2). Catalysed by glutamate dehydrogenase: GUY17_11885.
- (4R)-4-Hydroxy-2-oxoglutarate <=> L-erythro-4-Hydroxyglutamate. L-erythro-4-Hydroxyglutamate + 2-Oxoglutarate <=> (4R)-4-Hydroxy-2-oxoglutarate + L-Glutamate (R05052, EC 2.6.1.1). Catalysed by aspartate aminotransferase: GUY17_11325.
- L-erythro-4-Hydroxyglutamate <=> L-1-Pyrroline-3-hydroxy-5-carboxylate. L-1-Pyrroline-3-hydroxy-5-carboxylate + NAD+ + 2 H2O <=> L-erythro-4-Hydroxyglutamate + NADH + H+ (R04444, EC 1.2.1.88). Catalysed by RHH-type transcriptional regulator, proline utilization regulon repressor / proline dehydrogenase / delta 1-pyrroline-5-carboxylate dehydrogenase: putA.
- L-erythro-4-Hydroxyglutamate <=> L-1-Pyrroline-3-hydroxy-5-carboxylate. L-1-Pyrroline-3-hydroxy-5-carboxylate + NADP+ + 2 H2O <=> L-erythro-4-Hydroxyglutamate + NADPH + H+ (R04445, EC 1.2.1.88). Catalysed by RHH-type transcriptional regulator, proline utilization regulon repressor / proline dehydrogenase / delta 1-pyrroline-5-carboxylate dehydrogenase: putA.
- L-erythro-4-Hydroxyglutamate <=> L-4-Hydroxyglutamate semialdehyde. L-erythro-4-Hydroxyglutamate + NADH + H+ <=> L-4-Hydroxyglutamate semialdehyde + NAD+ + H2O (R05051, EC 1.2.1.88). Catalysed by RHH-type transcriptional regulator, proline utilization regulon repressor / proline dehydrogenase / delta 1-pyrroline-5-carboxylate dehydrogenase: putA.
- L-Serine + Glyoxylate <=> Glycine + Hydroxypyruvate. L-Serine + Pyruvate <=> Hydroxypyruvate + L-Alanine (R00585, EC 2.6.1.51). Catalysed by alanine-glyoxylate transaminase / serine-glyoxylate transaminase / serine-pyruvate transaminase: GUY17_02230.
- Glycine <=> L-2-Amino-3-oxobutanoic acid. Acetyl-CoA + Glycine <=> CoA + L-2-Amino-3-oxobutanoic acid (R00371, EC 2.3.1.29). Catalysed by glycine C-acetyltransferase: GUY17_20360.
- Glycine <=> L-Threonine. L-Threonine <=> Glycine + Acetaldehyde (R00751, EC 4.1.2.48). Catalysed by threonine aldolase: ltaE (GUY17_14960).
- L-Threonine <=> L-2-Amino-3-oxobutanoic acid. L-Threonine + NAD+ <=> L-2-Amino-3-oxobutanoic acid + NADH + H+ (R01465, EC 1.1.1.103). Catalysed by threonine 3-dehydrogenase: GUY17_20365.
- Ammonia <=> Hydroxylamine. Ammonia + NAD+ + H2O <=> Hydroxylamine + NADH + H+ (R00143, EC 1.7.99.1). Catalysed by hydroxylamine reductase: hcp (GUY17_18665).
- Acetate <=> Acetyl adenylate. ATP + Acetate <=> Diphosphate + Acetyl adenylate (R00316, EC 6.2.1.1). Catalysed by acetyl-CoA synthetase: acs.
- Acetyl adenylate <=> Acetyl-CoA. Acetyl adenylate + CoA <=> AMP + Acetyl-CoA (R00236, EC 6.2.1.1). Catalysed by acetyl-CoA synthetase: acs.
- Pyruvate <=> Acetyl phosphate. Pyruvate + Orthophosphate + Oxygen <=> Acetyl phosphate + Hydrogen peroxide + CO2 (R00207, EC 1.2.3.3). Catalysed by pyruvate oxidase: GUY17_10540.
- Pyruvate <=> Acetyl-CoA. Pyruvate + CoA + NAD+ <=> Acetyl-CoA + CO2 + NADH + H+ (R00209, EC 1.2.1.104). Catalysed by pyruvate dehydrogenase E1 component: aceE (GUY17_19570); dihydrolipoyl dehydrogenase: lpdA; pyruvate dehydrogenase E2 component (dihydrolipoyllysine-residue acetyltransferase): aceF (GUY17_19565).
- Pyruvate <=> Acetyl-CoA. Acetyl-CoA + Formate <=> CoA + Pyruvate (R00212, EC 2.3.1.54). Catalysed by formate C-acetyltransferase: pflB (GUY17_07710).
- Pyruvate <=> (R)-Lactate. (R)-Lactate + Acceptor <=> Pyruvate + Reduced acceptor (R00297, EC 1.1.99.6). Catalysed by D-lactate dehydrogenase: GUY17_14925.
- Pyruvate <=> (R)-Lactate. (R)-Lactate + NAD+ <=> Pyruvate + NADH + H+ (R00704, EC 1.1.1.28). Catalysed by D-lactate dehydrogenase: GUY17_02835.
- Pyruvate <=> L-Cysteine. L-Cysteine + H2O <=> Hydrogen sulfide + Pyruvate + Ammonia (R00782, EC 4.4.1.13). Catalysed by cysteine-S-conjugate beta-lyase: GUY17_08450; cysteine-S-conjugate beta-lyase: GUY17_18150.
- L-Cystine <=> Thiocysteine. L-Cystine + H2O <=> Pyruvate + Ammonia + Thiocysteine (R02408, EC 4.4.1.13). Catalysed by cysteine-S-conjugate beta-lyase: GUY17_08450; cysteine-S-conjugate beta-lyase: GUY17_18150.
- L-Cysteate <=> 3-Sulfopyruvate. L-Cysteate + 2-Oxoglutarate <=> 3-Sulfopyruvate + L-Glutamate (R02433, EC 2.6.1.1). Catalysed by aspartate aminotransferase: GUY17_11325.
- D-Alanine <=> D-Alanyl-D-alanine. ATP + 2 D-Alanine <=> ADP + Orthophosphate + D-Alanyl-D-alanine (R01150, EC 6.3.2.4). Catalysed by D-alanine-D-alanine ligase: GUY17_07325.
- Pyruvate <=> Mercaptopyruvate. Mercaptopyruvate + Thioredoxin <=> Hydrogen sulfide + Pyruvate + Thioredoxin disulfide (R03105, EC 2.8.1.2). Catalysed by thiosulfate/3-mercaptopyruvate sulfurtransferase: GUY17_16120.
- L-Cysteine <=> D-Cysteine (R00903, EC 5.1.1.10). Catalysed by amino-acid racemase: GUY17_09955.
- Pyruvate <=> Acetate. Pyruvate + Ubiquinone + H2O <=> Acetate + Ubiquinol + CO2 (R03145, EC 1.2.5.1). Catalysed by pyruvate dehydrogenase (quinone): poxB (GUY17_14970).
- 3-Sulfinylpyruvate <=> 3-Sulfino-L-alanine. 3-Sulfino-L-alanine + 2-Oxoglutarate <=> 3-Sulfinylpyruvate + L-Glutamate (R02619, EC 2.6.1.1). Catalysed by aspartate aminotransferase: GUY17_11325.
- L-Cysteine + [Enzyme]-cysteine <=> [Enzyme]-S-sulfanylcysteine. [Enzyme]-cysteine + L-Cysteine <=> [Enzyme]-S-sulfanylcysteine + L-Alanine (R07460, EC 2.8.1.7). Catalysed by cysteine desulfurase: GUY17_07955.
- Mercaptopyruvate <=> L-Cysteine. L-Cysteine + 2-Oxoglutarate <=> Mercaptopyruvate + Glutamate (R00896, EC 2.6.1.1). Catalysed by aspartate aminotransferase: GUY17_11325.
- Methylglyoxal <=> Hydroxyacetone. Methylglyoxal + NADPH + H+ <=> Hydroxyacetone + NADP+ (R02528, EC 1.1.1.-). Catalysed by NADP-dependent alcohol dehydrogenase: GUY17_00385, GUY17_10710.
- Phosphoenolpyruvate <=> Pyruvate. Nucleoside triphosphate + Pyruvate <=> NDP + Phosphoenolpyruvate (R02320, EC 2.7.1.40). Catalysed by pyruvate kinase: pyk.
- Oxaloacetate <=> L-Aspartate. L-Aspartate + H2O + Oxygen <=> Oxaloacetate + Ammonia + Hydrogen peroxide (R00357, EC 1.4.3.16). Catalysed by L-aspartate oxidase: nadB.
- Oxaloacetate <=> Pyruvate. Oxaloacetate + 2 Sodium cation <=> Pyruvate + CO2 + 2 Sodium cation (R12212, EC 7.2.4.2). Catalysed by oxaloacetate decarboxylase (Na+ extruding) subunit alpha: oadA (GUY17_05725); oxaloacetate decarboxylase (Na+ extruding) subunit gamma: GUY17_05720; carboxybiotin decarboxylase: GUY17_05730.
- Glyoxylate <=> Glycolate. Glycolate + NAD+ <=> Glyoxylate + NADH + H+ (R00717, EC 1.1.1.29). Catalysed by glycerate dehydrogenase: GUY17_16295.
- 2-Oxoglutarate <=> Succinyl-CoA. 2-Oxoglutarate + CoA + NAD+ <=> Succinyl-CoA + CO2 + NADH + H+ (R08549, EC 1.2.1.105). Catalysed by 2-oxoglutarate dehydrogenase E1 component: sucA; dihydrolipoyl dehydrogenase: lpdA; 2-oxoglutarate dehydrogenase E2 component (dihydrolipoamide succinyltransferase): odhB.
- D-Glutamate <=> D-Glutamine. D-Glutamine + H2O <=> D-Glutamate + Ammonia (R01579, EC 3.5.1.2). Catalysed by glutaminase: glsB.
- L-Glutamine <=> D-Glutamine (R00579, EC 5.1.1.10). Catalysed by amino-acid racemase: GUY17_09955.
- 2-Methylpropanoyl-CoA <=> 2-Methylprop-2-enoyl-CoA. 2-Methylpropanoyl-CoA + Acceptor <=> 2-Methylprop-2-enoyl-CoA + Reduced acceptor (R02661, EC 1.3.8.7). Catalysed by acyl-CoA dehydrogenase: GUY17_10900, GUY17_11850.
- 2-Methylprop-2-enoyl-CoA <=> (S)-3-Hydroxyisobutyryl-CoA. 2-Methylprop-2-enoyl-CoA + H2O <=> (S)-3-Hydroxyisobutyryl-CoA (R04224, EC 4.2.1.17). Catalysed by 3-hydroxyacyl-CoA dehydrogenase / enoyl-CoA hydratase / 3-hydroxybutyryl-CoA epimerase: fadJ; 3-hydroxyacyl-CoA dehydrogenase / enoyl-CoA hydratase / 3-hydroxybutyryl-CoA epimerase / enoyl-CoA isomerase: fadB.
- (S)-3-Hydroxyisobutyrate <=> (S)-Methylmalonate semialdehyde. (S)-3-Hydroxyisobutyrate + NAD+ <=> (S)-Methylmalonate semialdehyde + NADH + H+ (R05066, EC 1.1.1.31). Catalysed by 3-hydroxyisobutyrate dehydrogenase: mmsB (GUY17_13650).
- (S)-Methylmalonate semialdehyde <=> Propanoyl-CoA. (S)-Methylmalonate semialdehyde + CoA + NAD+ <=> Propanoyl-CoA + CO2 + NADH + H+ (R00935, EC 1.2.1.27). Catalysed by malonate-semialdehyde dehydrogenase (acetylating) / methylmalonate-semialdehyde dehydrogenase: GUY17_13670, GUY17_16140.
- (S)-Methylmalonate semialdehyde <=> L-3-Aminoisobutanoate. L-Alanine + (S)-Methylmalonate semialdehyde <=> Pyruvate + L-3-Aminoisobutanoate (R04187, EC 2.6.1.18). Catalysed by beta-alanine--pyruvate transaminase: GUY17_16135.
- (S)-Methylmalonate semialdehyde <=> L-3-Aminoisobutanoate. L-3-Aminoisobutanoate + 2-Oxoglutarate <=> (S)-Methylmalonate semialdehyde + L-Glutamate (R04188, EC 2.6.1.22). Catalysed by 4-aminobutyrate aminotransferase / (S)-3-amino-2-methylpropionate transaminase / 5-aminovalerate transaminase: gabT.
- 2-Methylpropanoyl-CoA <=> [Dihydrolipoyllysine-residue (2-methylpropanoyl)transferase] S-(2-methylpropanoyl)dihydrolipoyllysine. 2-Methylpropanoyl-CoA + Enzyme N6-(dihydrolipoyl)lysine <=> CoA + [Dihydrolipoyllysine-residue (2-methylpropanoyl)transferase] S-(2-methylpropanoyl)dihydrolipoyllysine (R02662, EC 2.3.1.168). Catalysed by 2-oxoisovalerate dehydrogenase E2 component (dihydrolipoyl transacylase): GUY17_10150.
- Phenylpyruvate <=> 2-Hydroxyphenylacetate. Phenylpyruvate + Oxygen <=> 2-Hydroxyphenylacetate + CO2 (R01372, EC 1.13.11.27). Catalysed by 4-hydroxyphenylpyruvate dioxygenase: hppD.
- 2-Phenylacetamide <=> Phenylacetic acid. 2-Phenylacetamide + H2O <=> Phenylacetic acid + Ammonia (R02540, EC 3.5.1.4). Catalysed by amidase: GUY17_04700.
- L-Phenylalanine <=> 2-Phenylacetamide. L-Phenylalanine + Oxygen <=> 2-Phenylacetamide + CO2 (R00698, EC 1.11.1.21). Catalysed by catalase-peroxidase: katG (GUY17_03960), katG (GUY17_10050).
- L-Phenylalanine <=> L-Tyrosine. Tetrahydrobiopterin + L-Phenylalanine + Oxygen <=> Dihydrobiopterin + L-Tyrosine + H2O (R01795, EC 1.14.16.1). Catalysed by phenylalanine-4-hydroxylase: GUY17_13725.
- Mandelonitrile <=> Prunasin. Prunasin + H2O <=> Mandelonitrile + D-Glucose (R02558, EC 3.2.1.21). Catalysed by beta-glucosidase: GUY17_13775, GUY17_13830; beta-glucosidase: GUY17_13785.
- Prunasin <=> Amygdalin. Prunasin + D-Glucose <=> Amygdalin + H2O (R02985, EC 3.2.1.21). Catalysed by beta-glucosidase: GUY17_13775, GUY17_13830; beta-glucosidase: GUY17_13785.
- Quercetin <=> Isoquercitrin. Isoquercitrin + H2O <=> Quercetin + beta-D-Glucose (R13065, EC 3.2.1.21). Catalysed by beta-glucosidase: GUY17_13775, GUY17_13830; beta-glucosidase: GUY17_13785.
- 4-Coumaryl alcohol <=> p-Hydroxyphenyl lignin (R04007, EC 1.11.1.21). Catalysed by catalase-peroxidase: katG.
- Coniferyl alcohol <=> Guaiacyl lignin (R02596, EC 1.11.1.21). Catalysed by catalase-peroxidase: katG.
- Sinapyl alcohol <=> Syringyl lignin (R03919, EC 1.11.1.21). Catalysed by catalase-peroxidase: katG.
- Itaconate <=> Itaconyl-CoA. ATP + Itaconate + CoA <=> ADP + Orthophosphate + Itaconyl-CoA (R02404, EC 6.2.1.5). Catalysed by succinyl-CoA synthetase alpha subunit: sucD; succinyl-CoA synthetase beta subunit: sucC.
- GTP <=> GMP. GTP + H2O <=> GMP + Diphosphate (R00426, EC 3.6.1.9). Catalysed by nucleoside triphosphate diphosphatase: mazG.
- GTP <=> Guanosine 3'-diphosphate 5'-triphosphate. ATP + GTP <=> AMP + Guanosine 3'-diphosphate 5'-triphosphate (R00429, EC 2.7.6.5). Catalysed by GTP pyrophosphokinase: relA (GUY17_05610); GTP diphosphokinase / guanosine-3',5'-bis(diphosphate) 3'-diphosphatase: spoT (GUY17_01915).
- Guanosine 3'-diphosphate 5'-triphosphate <=> Guanosine 3',5'-bis(diphosphate). Guanosine 3'-diphosphate 5'-triphosphate + H2O <=> Guanosine 3',5'-bis(diphosphate) + Orthophosphate (R03409, EC 3.6.1.11, 3.6.1.40). Catalysed by exopolyphosphatase / guanosine-5'-triphosphate,3'-diphosphate pyrophosphatase: GUY17_02570.
- Guanosine 3',5'-bis(diphosphate) <=> GDP. Guanosine 3',5'-bis(diphosphate) + H2O <=> GDP + Diphosphate (R00336, EC 3.1.7.2). Catalysed by GTP diphosphokinase / guanosine-3',5'-bis(diphosphate) 3'-diphosphatase: spoT.
- GDP <=> GTP. GTP + Pyruvate <=> GDP + Phosphoenolpyruvate (R00430, EC 2.7.1.40). Catalysed by pyruvate kinase: pyk.
- GTP <=> 3',5'-Cyclic GMP. GTP <=> 3',5'-Cyclic GMP + Diphosphate (R00434, EC 4.6.1.1). Catalysed by adenylate cyclase: GUY17_15785; adenylate cyclase, class 1: GUY17_02440.
- GMP <=> Guanosine. ATP + Guanosine <=> ADP + GMP (R01228, EC 2.7.1.73). Catalysed by inosine kinase: GUY17_08095.
- Guanine <=> GMP. GMP + Diphosphate <=> Guanine + 5-Phospho-alpha-D-ribose 1-diphosphate (R01229, EC 2.4.2.8). Catalysed by hypoxanthine phosphoribosyltransferase: hpt (GUY17_03395).
- Xanthine <=> Xanthosine 5'-phosphate. Xanthosine 5'-phosphate + Diphosphate <=> Xanthine + 5-Phospho-alpha-D-ribose 1-diphosphate (R02142, EC 2.4.2.8). Catalysed by hypoxanthine phosphoribosyltransferase: hpt.
- Xanthosine 5'-phosphate <=> Xanthosine. Xanthosine 5'-phosphate + H2O <=> Xanthosine + Orthophosphate (R02719, EC 3.1.3.5). Catalysed by 5'-nucleotidase: GUY17_06085; 5'-nucleotidase: GUY17_08395; 5'/3'-nucleotidase: surE; 5'-nucleotidase / UDP-sugar diphosphatase: GUY17_12265.
- Xanthosine <=> Xanthine. Xanthosine + Orthophosphate <=> Xanthine + alpha-D-Ribose 1-phosphate (R02297, EC 2.4.2.1). Catalysed by purine-nucleoside phosphorylase: deoD; purine/pyrimidine-nucleoside phosphorylase: GUY17_01710.
- dGTP <=> dGMP. dGTP + H2O <=> dGMP + Diphosphate (R01855, EC 3.6.1.-). Catalysed by XTP/dITP diphosphohydrolase: rdgB (GUY17_15365).
- dGTP <=> Deoxyguanosine. dGTP + H2O <=> Deoxyguanosine + Triphosphate (R01856, EC 3.1.5.1). Catalysed by dGTPase: GUY17_09990.
- Deoxyguanosine <=> dGMP. dGMP + H2O <=> Deoxyguanosine + Orthophosphate (R01968, EC 3.1.3.5, 3.1.3.89). Catalysed by 5'-nucleotidase: GUY17_06085; 5'-nucleotidase: GUY17_08395; 5'/3'-nucleotidase: surE; 5'-deoxynucleotidase: GUY17_09995; 5'-nucleotidase / UDP-sugar diphosphatase: GUY17_12265.
- Deoxyguanosine <=> Guanine. Deoxyguanosine + Orthophosphate <=> Guanine + 2-Deoxy-D-ribose 1-phosphate (R01969, EC 2.4.2.1). Catalysed by purine-nucleoside phosphorylase: deoD.
- GTP <=> dGTP. GTP + Formate <=> dGTP + CO2 + H2O (R11633, EC 1.1.98.6). Catalysed by ribonucleoside-triphosphate reductase (formate): nrdD (GUY17_07860).
- Dihydrofolate <=> Folate. Dihydrofolate + NAD+ <=> Folate + NADH + H+ (R02235, EC 1.5.1.3). Catalysed by dihydrofolate reductase: folA.
- Folate <=> Tetrahydrofolate. Tetrahydrofolate + 2 NAD+ <=> Folate + 2 NADH + 2 H+ (R00937, EC 1.5.1.3). Catalysed by dihydrofolate reductase: folA.
- Tetrahydrofolate <=> 10-Formyltetrahydrofolate. 10-Formyltetrahydrofolate + H2O <=> Formate + Tetrahydrofolate (R00944, EC 3.5.1.10). Catalysed by formyltetrahydrofolate deformylase: purU (GUY17_14060).
- Folinic acid <=> 5,10-Methenyltetrahydrofolate. ATP + Folinic acid + H+ <=> ADP + Orthophosphate + 5,10-Methenyltetrahydrofolate (R02301, EC 6.3.3.2). Catalysed by 5-formyltetrahydrofolate cyclo-ligase: GUY17_03810.
- Tetrahydrofolate <=> 10-Formyltetrahydrofolate. L-Methionyl-tRNA + 10-Formyltetrahydrofolate <=> Tetrahydrofolate + N-Formylmethionyl-tRNA (R03940, EC 2.1.2.9). Catalysed by methionyl-tRNA formyltransferase: GUY17_00115.
- Tetrahydrofolate <=> 5,10-Methenyltetrahydrofolate. 5'-Phosphoribosylglycinamide + 5,10-Methenyltetrahydrofolate + H2O <=> 5'-Phosphoribosyl-N-formylglycinamide + Tetrahydrofolate (R04326, EC 2.1.2.2). Catalysed by phosphoribosylglycinamide formyltransferase 1: purN.
- Folate <=> Tetrahydrofolate. Tetrahydrofolate + 2 NADP+ <=> Folate + 2 NADPH + 2 H+ (R00940, EC 1.5.1.3). Catalysed by dihydrofolate reductase: folA.
- Dihydrofolate <=> Folate. Dihydrofolate + NADP+ <=> Folate + NADPH + H+ (R02236, EC 1.5.1.3). Catalysed by dihydrofolate reductase: folA.
- L-Methionine <=> Methanethiol. O-Acetyl-L-homoserine + Methanethiol <=> L-Methionine + Acetate (R00651, EC 2.5.1.49). Catalysed by O-acetylhomoserine (thiol)-lyase: GUY17_03805.
- Hydrogen sulfide <=> Thiosulfate. Thiosulfate + Menaquinol <=> Sulfite + Hydrogen sulfide + Menaquinone (R10149, EC 1.8.5.5). Catalysed by thiosulfate reductase / polysulfide reductase chain A: phsA (GUY17_10470).
- Thiosulfate <=> Sulfite. Thiosulfate + Cyanide ion <=> Sulfite + Thiocyanate (R01931, EC 2.8.1.1). Catalysed by thiosulfate/3-mercaptopyruvate sulfurtransferase: GUY17_16120; thiosulfate sulfurtransferase: glpE (GUY17_20370); thiosulfate sulfurtransferase: GUY17_14375.
- P1,P4-Bis(5'-adenosyl)tetraphosphate <=> ADP. P1,P4-Bis(5'-adenosyl)tetraphosphate + H2O <=> 2 ADP (R00125, EC 3.6.1.41). Catalysed by bis(5'-nucleosyl)-tetraphosphatase (symmetrical): GUY17_16340.
- AMP <=> Adenine. AMP + H2O <=> Adenine + D-Ribose 5-phosphate (R00182, EC 3.2.2.4). Catalysed by pyrimidine/purine-5'-nucleotide nucleosidase: GUY17_14830.
- Adenosine <=> Adenine. Adenosine + Orthophosphate <=> Adenine + alpha-D-Ribose 1-phosphate (R01561, EC 2.4.2.1). Catalysed by purine-nucleoside phosphorylase: deoD; purine-nucleoside/S-methyl-5'-thioadenosine phosphorylase / adenosine deaminase: pgeF; purine/pyrimidine-nucleoside phosphorylase: GUY17_01710.
- AMP <=> Adenine. AMP + Diphosphate <=> Adenine + 5-Phospho-alpha-D-ribose 1-diphosphate (R00190, EC 2.4.2.7). Catalysed by adenine phosphoribosyltransferase: GUY17_08035.
- ATP <=> AMP. ATP + H2O <=> AMP + Diphosphate (R00087, EC 3.6.1.9). Catalysed by nucleoside triphosphate diphosphatase: mazG.
- ATP <=> 3',5'-Cyclic AMP. ATP <=> 3',5'-Cyclic AMP + Diphosphate (R00089, EC 4.6.1.1). Catalysed by adenylate cyclase: GUY17_15785; adenylate cyclase, class 1: GUY17_02440.
- 3',5'-Cyclic AMP <=> AMP. 3',5'-Cyclic AMP + H2O <=> AMP (R00191, EC 3.1.4.53). Catalysed by 3',5'-cyclic-AMP phosphodiesterase: cpdA (GUY17_17740).
- dATP <=> dADP. dATP + Pyruvate <=> dADP + Phosphoenolpyruvate (R01138, EC 2.7.1.40). Catalysed by pyruvate kinase: pyk.
- dADP <=> dAMP. ATP + dAMP <=> ADP + dADP (R01547, EC 2.7.4.3). Catalysed by adenylate kinase: GUY17_08090.
- dAMP <=> Deoxyadenosine. dAMP + H2O <=> Deoxyadenosine + Orthophosphate (R02088, EC 3.1.3.5, 3.1.3.89). Catalysed by 5'-nucleotidase: GUY17_06085; 5'-nucleotidase: GUY17_08395; 5'/3'-nucleotidase: surE; 5'-deoxynucleotidase: GUY17_09995; 5'-nucleotidase / UDP-sugar diphosphatase: GUY17_12265.
- Deoxyadenosine <=> Deoxyinosine. Deoxyadenosine + H2O <=> Deoxyinosine + Ammonia (R02556, EC 3.5.4.4). Catalysed by adenosine deaminase: GUY17_00220.
- Deoxyadenosine <=> Adenine. Deoxyadenosine + Orthophosphate <=> Adenine + 2-Deoxy-D-ribose 1-phosphate (R02557, EC 2.4.2.1). Catalysed by purine-nucleoside phosphorylase: deoD.
- ATP <=> dATP. ATP + Formate <=> dATP + CO2 + H2O (R11634, EC 1.1.98.6). Catalysed by ribonucleoside-triphosphate reductase (formate): nrdD.
- Dimethyl sulfide <=> Dimethyl sulfoxide. Dimethyl sulfide + Menaquinone + H2O <=> Dimethyl sulfoxide + Menaquinol (R09501, EC 1.8.5.3). Catalysed by anaerobic dimethyl sulfoxide reductase subunit A: GUY17_19130; anaerobic dimethyl sulfoxide reductase subunit B: dmsB (GUY17_19125).
- L-Methionine <=> Methanethiol. L-Methionine + H2O <=> Methanethiol + Ammonia + 2-Oxobutanoate (R00654, EC 4.4.1.11). Catalysed by methionine-gamma-lyase: megL (GUY17_13520).
- L-Methionine <=> L-Methionine S-oxide. L-Methionine + Thioredoxin disulfide + H2O <=> L-Methionine S-oxide + Thioredoxin (R02025, EC 1.8.4.14). Catalysed by L-methionine (R)-S-oxide reductase: GUY17_11930.
- Cob(I)yrinate a,c diamide <=> Adenosyl cobyrinate a,c diamide. Cob(I)yrinate a,c diamide + ATP <=> Adenosyl cobyrinate a,c diamide + Triphosphate (R05220, EC 2.5.1.17). Catalysed by cob(I)alamin adenosyltransferase: cobO.
- 1-(5'-Phosphoribosyl)-5-amino-4-imidazolecarboxamide <=> 5-Amino-4-imidazolecarboxyamide. 1-(5'-Phosphoribosyl)-5-amino-4-imidazolecarboxamide + Diphosphate <=> 5-Amino-4-imidazolecarboxyamide + 5-Phospho-alpha-D-ribose 1-diphosphate (R04378, EC 2.4.2.7). Catalysed by adenine phosphoribosyltransferase: GUY17_08035.
- IMP <=> Inosine. ATP + Inosine <=> ADP + IMP (R01131, EC 2.7.1.73). Catalysed by inosine kinase: GUY17_08095.
- Hypoxanthine <=> Deoxyinosine. Deoxyinosine + Orthophosphate <=> Hypoxanthine + 2-Deoxy-D-ribose 1-phosphate (R02748, EC 2.4.2.1). Catalysed by purine-nucleoside phosphorylase: deoD.
- IMP <=> Hypoxanthine. IMP + Diphosphate <=> Hypoxanthine + 5-Phospho-alpha-D-ribose 1-diphosphate (R01132, EC 2.4.2.8). Catalysed by hypoxanthine phosphoribosyltransferase: hpt.
- Dimethylallyl diphosphate <=> tRNA containing 6-isopentenyladenosine. Dimethylallyl diphosphate + tRNA adenine <=> Diphosphate + tRNA containing 6-isopentenyladenosine (R01122, EC 2.5.1.75). Catalysed by tRNA dimethylallyltransferase: miaA (GUY17_17640).
- 3-Methyl-2-oxobutanoic acid <=> L-Valine. L-Valine + Pyruvate <=> 3-Methyl-2-oxobutanoic acid + L-Alanine (R01215, EC 2.6.1.66). Catalysed by alanine-synthesizing transaminase: GUY17_10000.
- 3-Methyl-2-oxobutanoic acid <=> L-Valine. L-Valine + H2O + NAD+ <=> 3-Methyl-2-oxobutanoic acid + Ammonia + NADH + H+ (R01434, EC 1.4.1.9). Catalysed by leucine dehydrogenase: GUY17_12105.
- 3-Methyl-2-oxobutanoic acid <=> [Dihydrolipoyllysine-residue (2-methylpropanoyl)transferase] S-(2-methylpropanoyl)dihydrolipoyllysine. 3-Methyl-2-oxobutanoic acid + Enzyme N6-(lipoyl)lysine <=> [Dihydrolipoyllysine-residue (2-methylpropanoyl)transferase] S-(2-methylpropanoyl)dihydrolipoyllysine + CO2 (R01701, EC 1.2.4.4). Catalysed by 2-oxoisovalerate dehydrogenase E1 component subunit alpha: GUY17_10140; 2-oxoisovalerate dehydrogenase E1 component subunit beta: GUY17_10145.
- 2-Oxobutanoate <=> Propanoyl-CoA. 2-Oxobutanoate + CoA <=> Propanoyl-CoA + Formate (R06987, EC 2.3.1.54). Catalysed by formate C-acetyltransferase: pflB.
- 2-Oxobutanoate <=> 2-(alpha-Hydroxypropyl)thiamine diphosphate. 2-Oxobutanoate + Thiamin diphosphate <=> 2-(alpha-Hydroxypropyl)thiamine diphosphate + CO2 (R10996, EC 1.2.4.4). Catalysed by 2-oxoisovalerate dehydrogenase E1 component subunit alpha: GUY17_10140; 2-oxoisovalerate dehydrogenase E1 component subunit beta: GUY17_10145.

This pathway is Metabolic pathways - Shewanella sp. Arc9-LZ.
KEGG pathway shea01100
